AGORA2 Streptococcus mutans ATCC 25175: Reactions with no subsystem
Organism: Streptococcus mutans ATCC 25175
5 reactions and 12 genes.

1. ATP synthase (four protons for one ATP) (ATPS4), EC 3.6.3.14
   ADP [cytosol] + 4 H+ [extracellular space] + phosphate [cytosol] -> ATP [cytosol] + H2O [cytosol] + 3 H+ [cytosol]
   Genes: 1257041.3.peg.1352 and 1257041.3.peg.1353 and 1257041.3.peg.1354 and 1257041.3.peg.1355 and 1257041.3.peg.1356 and 1257041.3.peg.1357 and 1257041.3.peg.1358 and 1257041.3.peg.1359

2. cytochrome oxidase bd (ubiquinol-8: 2 protons) (CYTBD), EC 1.10.3.14
   2 H+ [cytosol] + 0.5 O2 [cytosol] + Ubiquinol-8 [cytosol] -> H2O [cytosol] + 2 H+ [extracellular space] + Ubiquinone-8 [cytosol]
   Genes: unknown genes and g.31498.CDS.1469 and g.31498.CDS.1065 and unknown genes

3. Fe2 NAD oxidoreductase (FE2DH)
   2 Fe2+ + H+ + NAD+ <-> 2 Fe3+ + NADH  (cytosol)
   Genes: g.31498.CDS.181

4. biomass084
   0.0079397 10-Formyltetrahydrofolate + 0.0079397 2-Demethylmenaquinone 8 + 0.0079397 5-Methyltetrahydrofolate + 0.0079397 acyl carrier protein + 0.0018061 Peptidoglycan polymer (n subunits) + 0.0079397 Adenosylcobalamin + 0.0018061 Anteisoheptadecanoyllipoteichoic acid (n=24), linked, unsubstituted + 0.0018061 Anteisoheptadecanoyllipoteichoic acid (n=24), linked, N-acetyl-D-glucosamine + 0.0018061 Anteisoheptadecanoyllipoteichoic acid (n=24), linked, D-alanine substituted + 0.0018061 Anteisoheptadecanoyllipoteichoic acid (n=24), linked, glucose substituted + 0.26756 L-alanine + 0.0079397 S-Adenosyl-L-methionine + 0.1934 L-arginine + 0.14833 L-asparagine + 0.14833 L-aspartate + 41.2914 ATP + 0.0079397 calcium(2+) + 0.0079397 Chloride + 0.0085871 cardiolipin (tetraoctadecanoyl, n-C18:0) + 0.0085871 cardiolipin (14-methyl-hexadecanoyl, anteiso-C17) + 0.0085871 cardiolipin (15-methyl-hexadecanoyl, iso-C17) + 0.0079397 CoA + 0.0079397 Co2+ + 0.026124 CTP + 0.0079397 Cu2+ + 0.056954 L-cysteine + 0.016967 dATP + 0.0099099 dCTP + 0.0099099 dGTP + DNA replication + 0.016967 dTTP + 0.0079397 FAD + 0.0079397 Fe2+ + 0.0079397 Fe3+ + 0.26101 L-glutamine + 0.26101 L-glutamate + 0.40933 Glycine + 0.0018061 glycerol teichoic acid (n=45), linked, unsubstituted + 0.0018061 glycerol teichoic acid (n=45), linked, D-ala substituted + 0.0018061 glycerol teichoic acid (n=45), linked, glucose substituted + 0.0079397 Reduced glutathione + 0.042403 GTP + 41.257 H+ + 0.081948 L-histidine + 0.0018061 Isoheptadecanoyllipoteichoic acid (n=24), linked, unsubstituted + 0.0018061 Isoheptadecanoyllipoteichoic acid (n=24), linked, N-acetyl-D-glucosamine + 0.0018061 Isoheptadecanoyllipoteichoic acid (n=24), linked, D-alanine substituted + 0.0018061 Isoheptadecanoyllipoteichoic acid (n=24), linked, glucose substituted + 0.27043 L-isoleucine + 0.0079397 potassium + 0.34746 L-leucine + 0.3237 L-lysine + 0.1135 L-methionine + 0.0079397 magnesium + 0.0079397 Mn2+ + 0.0079397 Menaquinone 8 + 0.0079397 NAD+ + 0.0079397 NADP+ + 0.0085871 phosphatidylethanolamine (dioctadecanoyl, n-C18:0) + 0.0085871 Phosphatidylethanolamine (14-methyl-hexadecanoyl, anteiso-C17) + 0.0085871 Phosphatidylethanolamine (15-methyl-hexadecanoyl, iso-C17) + 0.0085871 Phosphatidylglycerol (dioctadecanoyl, n-C18:0) + 0.0085871 Phosphatidylglycerol (14-methyl-hexadecanoyl, anteiso-C17) + 0.0085871 Phosphatidylglycerol (15-methyl-hexadecanoyl, iso-C17) + 0.17619 L-phenylalanine + 0.0079397 Protoheme + 0.16103 L-proline + Protein biosynthesis + 0.0079397 Putrescine + 0.0079397 Pyridoxal 5-phosphate + 0.0079397 Ubiquinone-8 + 0.0079397 Riboflavin + RNA transcription + 0.21675 L-serine + 0.0079397 Siroheme + 0.0079397 sulfate + 0.0079397 Spermidine + 0.0018061 Stearoyllipoteichoic acid (n=24), linked, unsubstituted + 0.0018061 Stearoyllipoteichoic acid (n=24), linked, N-acetyl-D-glucosamine + 0.0018061 Stearoyllipoteichoic acid (n=24), linked, D-alanine substituted + 0.0018061 Stearoyllipoteichoic acid (n=24), linked, glucose substituted + 0.0018061 minor teichoic acid (acetylgalactosamine glucose phosphate, n=30) + 0.0079397 5,6,7,8-Tetrahydrofolate + 0.0079397 Thiamine diphosphate + 0.18684 L-threonine + 0.054496 L-tryptophan + 0.11104 L-tyrosine + 0.0018061 Undecaprenyl diphosphate + 0.028225 UTP + 0.30772 L-valine + 0.0079397 Zinc -> 0.0072242 Peptidoglycan polymer (n-1 subunits) + 41.257 ADP + 0.0079397 apoprotein + Produced biomass + 0.0079397 Cobinamide + 0.0079397 5,6-Dimethylbenzimidazole + 45.354 H2O + 41.2491 phosphate + 0.1849 Diphosphate  (cytosol)

5. flavin reductase (NAD) (FLVRx), EC 1.5.1.36, 1.5.1.41
   H+ + NADH + Riboflavin -> NAD+ + Reduced riboflavin  (cytosol)
   Genes: g.31498.CDS.867